AGORA2 Enterococcus faecalis B2867, a genome-scale metabolic model of Enterococcus faecalis B2867: subsystems with one or two reactions

Benzoate degradation
- 2-Hydroxymuconate <=> 4-Oxalocrotonate in the cytosol. 4-oxalocrotonate tautomerase (EC 5.3.2.6), encoded by SOS_RS15380.
- 2-Carboxy-2,5-dihydro-5-oxofuran-2-acetate + proton => 5-Oxo-4,5-dihydrofuran-2-acetate + Carbon dioxide in the cytosol. 4-carboxymuconolactone decarboxylase (EC 4.1.1.44), encoded by SOS_RS16035.

Vitamin B6 metabolism
- Water + O-Phospho-4-hydroxy-L-threonine => 4-Hydroxy-L-threonine + hydrogenphosphate in the cytosol. 4-Hydroxy-L-threonine synthase (EC 4.2.3.1), encoded by SOS_RS13490.
- ATP + Pyridoxal => ADP + proton + Pyridoxal 5-phosphate in the cytosol. Pyridoxal Kinase (EC 2.7.1.35), no gene assigned.

Aminobenzoate degradation
- 4-nitrophenyl phosphate(2-) + Water => proton + hydrogenphosphate + 4-Hydroxynitrobenzene, p-Nitrophenol in the cytosol. 4-Nitrophenyl phosphate phosphohydrolase (EC 3.1.3.1, 3.1.3.2, 3.1.3.41), encoded by SOS_RS16475.

Ascorbate and aldarate metabolism
- L-ascorbate-6-phosphate + Water => 3-keto-L-gulonate-6-phosphate + proton in the cytosol. L-ascorbate 6-phosphate lactonase (EC 3.1.1.-), encoded by SOS_RS07535.

Beta-alanine metabolism
- L-aspartate + proton => beta-alanine + Carbon dioxide in the cytosol. Aspartate 1-Decarboxylase (EC 4.1.1.11, 4.1.1.15), encoded by 1157393.3.1872.peg.

Biotin metabolism
- Holocarboxylase (biotin covalent bound to Lys residue of apoC) + ATP + Bicarbonate => ADP + Carboxybiotin-carboxyl-carrier protein + proton + hydrogenphosphate in the cytosol. biotin-carboxyl-carrier-protein:carbon-dioxide ligase (ADP-forming), encoded by SOS_RS15465 and unknown gene and SOS_RS17715 and SOS_RS15475.

Nucleotide sugar metabolism
- dTTP + D-Glucose 1-phosphate + proton => dTDP-glucose(2-) + Diphosphate in the cytosol. Glucose-1-Phosphate Thymidylyltransferase (EC 2.7.7.24), encoded by SOS_RS12660.
- dTDP-glucose(2-) => dTDP-4-dehydro-6-deoxy-alpha-D-glucose(2-) + Water in the cytosol. DTDPglucose 4, 6-Dehydratase (EC 4.2.1.46), encoded by SOS_RS12565 or SOS_RS12650.

Heparan sulfate degradation
- Water + Lactulose => D-Fructose + D-Galactose in the cytosol. B-galactosidase (Lactulose), encoded by 1157393.3.1865_15.peg or 1157393.3.2583_12.peg or 1157393.3.871_15.peg.

tRNA Charging
- L-Glutamyl-tRNA(Glu) + proton + Nicotinamide adenine dinucleotide phosphate - reduced => L-Glutamate 1-semialdehyde + Nicotinamide adenine dinucleotide phosphate + tRNA (Glu) in the cytosol. glutamyl-tRNA reductase (EC 1.2.1.70), no gene assigned.
- ATP + L-glutamate + tRNA (Glu) => AMP + L-Glutamyl-tRNA(Glu) + Diphosphate in the cytosol. Glutamyl-tRNA synthetase (EC 6.1.1.17), encoded by SOS_RS18605.

Tetrahydrobiopterin metabolism
- GTP + Water => 7,8-dihydroneopterin 3-triphosphate(4-) + Formate + proton in the cytosol. GTP Cyclohydrolase I (EC 3.5.4.16), encoded by 1157393.3.3195_1.peg.

Miscellaneous
- Carbon dioxide + Water <=> proton + Bicarbonate in the cytosol. Carboxylic Acid Dissociation (EC 4.2.1.1), no gene assigned.

Selenoamino acid metabolism
- Water + selenomethionine <=> 2-Oxobutanoate + Methaneselenol + Ammonium in the cytosol. Cystathionine Gamma-Lyase (EC 4.4.1.1), encoded by 1157393.3.282.peg.
- ATP + Water + Selenide => AMP + hydrogenphosphate + Selenophosphate in the cytosol. Selenophosphate Synthase (EC 2.7.9.3), encoded by SOS_RS14020.

Biosynthesis of siderophore group nonribosomal peptides
- Water + Isochorismate => 2,3-Dihydro-2,3-dihydroxybenzoate + Pyruvate in the cytosol. isochorismatase (EC 3.3.2.1), encoded by SOS_RS17040.

Unassigned
- proton + Oxaloacetate => Carbon dioxide + Pyruvate in the cytosol. Oxaloacetate Decarboxylase (EC 1.1.1.38, 1.1.1.40, 4.1.1.-, 4.1.1.3), encoded by SOS_RS18325 or SOS_RS18365 or SOS_RS18360 or SOS_RS18320.
- ATP + D-glycerate => 3-Phospho-D-glycerate + ADP + proton in the cytosol. ATP:(R)-Glycerate 3-Phosphotransferase Ec:2.7.1.31, encoded by SOS_RS14380.

Oxidative phosphorylation
- Water + Diphosphate => proton + 2 hydrogenphosphate in the cytosol. Inorganic Diphosphatase (EC 3.6.1.1), encoded by SOS_RS09885.

Lipoate metabolism
- ATP + Lipoate <=> lipoyl-AMP(1-) + Diphosphate in the cytosol. RE1944 (EC 2.3.1.65), encoded by SOS_RS14815 or SOS_RS05180.

Lipopolysaccharide biosynthesis
- dTDP-4-dehydro-6-deoxy-L-mannose(2-) + proton + Nicotinamide adenine dinucleotide phosphate - reduced <=> dTDP-L-rhamnose + Nicotinamide adenine dinucleotide phosphate in the cytosol. dTDP-4-dehydrorhamnose reductase, reversible (EC 1.1.1.133), encoded by SOS_RS12645.

Others
- Water + Peptide-L-methionine + Oxidized thioredoxin <=> Peptide-L-methionine (R)-S-oxide + Reduced thioredoxin in the cytosol. Peptide-methionine thioredoxin-disulfide S-oxidoreductase, encoded by SOS_RS17370.

Sulfur metabolism
- proton + Nicotinamide adenine dinucleotide phosphate - reduced + Oxidized thioredoxin <=> Nicotinamide adenine dinucleotide phosphate + Reduced thioredoxin in the cytosol. Thioredoxin reductase (EC 1.8.1.9), encoded by SOS_RS15605 or SOS_RS08580.